AGORA2 Bacillus cereus VD214: Galactose metabolism
Organism: Bacillus cereus VD214
7 reactions and 20 genes.

- 2-Dehydro-3-deoxy-D-galactonate 6-phosphate <=> Glyceraldehyde 3-phosphate + Pyruvate in the cytosol. 2-dehydro-3-deoxy-6-phosphogalactonate aldolase (EC 4.1.2.21), encoded by WP_000532269.1 or WP_000358065.1 or IKI_RS25090.
- D-galactopyranose 1-phosphate + H+ + UTP <=> Diphosphate + UDP-D-galactose(2-) in the cytosol. Galactose-1-Phosphate Uridylyltransferase (EC 2.7.7.10, 2.7.7.64), encoded by IKI_RS25785.
- UDPglucose <=> UDP-D-galactose(2-) in the cytosol. UDPglucose 4-Epimerase (EC 5.1.3.2), encoded by WP_000486174.1 or IKI_RS26115 or WP_001230838.1 or IKI_RS23600 or IKI_RS13735 or WP_000723133.1 or WP_000996156.1 or IKI_RS24565.
- D-Glucose 1-phosphate + H+ + UTP <=> Diphosphate + UDPglucose in the cytosol. UTP-Glucose-1-Phosphate Uridylyltransferase (EC 2.7.7.9), encoded by IKI_RS23695 or IKI_RS21890 or WP_000757817.1 or WP_000757781.1.
- 3-Ketolactose + H2O <=> 3-Keto-beta-D-galactose + beta D-glucose in the cytosol. 3-Ketolactose galactohydrolase, encoded by IKI_RS26150 or IKI_RS26110 or IKI_RS07880.
- H2O + Lactose => D-Galactose + D-glucose in the cytosol. b-galactosidase (EC 3.2.1.23), encoded by (IKI_RS07880 or IKI_RS26110 or IKI_RS26150) or (IKI_RS26110 or IKI_RS26150 or IKI_RS07880).
- 1,4-Lactone + H2O <=> 4-Hydroxyacid + H+ in the cytosol. 1,4-Lactone hydroxyacylhydrolase, encoded by WP_001254060.1.